Folate metabolism in Butyricimonas sp Marseille P2440
Subsystem of AGORA2 Butyricimonas sp Marseille P2440, a genome-scale metabolic model of Butyricimonas sp Marseille P2440, version 2.01. It holds 26 reactions and 21 genes.

reaction | equation | compartment | EC | gene rule | PMID
4-amino-4-deoxychorismate synthase | chorismate + L-glutamine -> 4-amino-4-deoxychorismate + L-glutamate | cytosol | 2.6.1.85 | BN8899_RS18045 or BN8899_RS18030 | -
4-aminobenzoate synthase | 4-amino-4-deoxychorismate -> 4-Aminobenzoate + H+ + Pyruvate | cytosol | 4.1.3.38 | BN8899_RS18025 | -
dihydropteroate synthase | 2-Amino-4-hydroxy-6-hydroxymethyl-7,8-dihydropteridine + 4-Aminobenzoate -> Dihydropteroate + H2O | cytosol | 2.5.1.15 | BN8899_RS14945 or BN8899_RS05240 | -
dihydrofolate synthase | ATP + Dihydropteroate + L-glutamate -> ADP + 7,8-Dihydrofolate + H+ + phosphate | cytosol | 6.3.2.12 | BN8899_RS17805 and BN8899_RS17805 | -
dihydrofolate reductase | 7,8-Dihydrofolate + NADP+ <-> Folate + NADPH | cytosol | 1.5.1.3 | BN8899_RS03005 | -
Dihydrofolate Reductase | 7,8-Dihydrofolate + H+ + NADPH <-> NADP+ + 5,6,7,8-Tetrahydrofolate | cytosol | 1.5.1.3 | BN8899_RS03005 | -
TetrahydrofolateL-glutamate gamma-ligase (ADP-forming) | ATP + L-glutamate + 5,6,7,8-Tetrahydrofolate -> ADP + H+ + phosphate + Tetrahydrofolyl-[Glu](2) | cytosol | 6.3.2.17 | BN8899_RS17805 | -
Formate-Tetrahydrofolate Ligase | ATP + Formate + 5,6,7,8-Tetrahydrofolate -> 10-Formyltetrahydrofolate + ADP + phosphate | cytosol | 6.3.2.17 | BN8899_RS15635 | -
Folylpolyglutamate Synthetase (10Fthf) | 10-Formyltetrahydrofolate + ATP + 4 L-glutamate -> 10-formyltetrahydrofolate-[Glu](5) + ADP + 3 H2O + H+ + phosphate | cytosol | 6.3.2.17 | BN8899_RS17805 and BN8899_RS17805 | -
Methenyltetrahydrofolate Cyclohydrolase | H2O + 5,10-Methenyltetrahydrofolate <-> 10-Formyltetrahydrofolate + H+ | cytosol | 3.5.4.9 | BN8899_RS02810 | -
Glutamate formiminotransferase (EC 2.1.2.5) @ Glutamate formyltransferase | 5-Formiminotetrahydrofolate + L-glutamate <-> N-Formimidoyl-L-glutamate + H+ + 5,6,7,8-Tetrahydrofolate | cytosol | 2.1.2.5 | BN8899_RS16995 or BN8899_RS16995 | -
rxn03005 | N2-Formyl-N1-(5-phospho-D-ribosyl)glycinamide + 2 H+ + 5,6,7,8-Tetrahydrofolate <-> N1-(5-Phospho-D-ribosyl)glycinamide + H2O + 5,10-Methenyltetrahydrofolate | cytosol | - | BN8899_RS09575 | -
aminomethyltransferase | 5-formyltetrahydrofolate(2-) + H+ <-> H2O + 5,10-Methenyltetrahydrofolate | cytosol | - | BN8899_RS17850 | -
Formiminotetrahydrofolate Cyclodeaminase (Ec 4.3.1.4) | 5-Formiminotetrahydrofolate + 2 H+ <-> 5,10-Methenyltetrahydrofolate + Ammonium | cytosol | 3.2.1.18 | BN8899_RS16995 | -
Methylenetetrahydrofolate Dehydrogenase (NADP) | 5,10-Methylenetetrahydrofolate + NADP+ <-> 5,10-Methenyltetrahydrofolate + NADPH | cytosol | 1.5.1.5 | BN8899_RS02810 | -
dihydropteroate synthase | 2-Amino-4-hydroxy-6-hydroxymethyl-7,8-dihydropteridine diphosphate + 4-Aminobenzoate -> Dihydropteroate + Diphosphate | cytosol | 2.5.1.15 | BN8899_RS14945 or BN8899_RS05240 | -
alkaline phosphatase (Dihydroneopterin) | 7,8-dihydroneopterin 3-triphosphate(4-) + 3 H2O -> Dihydroneopterin + 2 H+ + 3 phosphate | cytosol | 3.1.3.1 | BN8899_RS02530 or BN8899_RS05900 or BN8899_RS00680 | -
dihydroneopterin aldolase | Dihydroneopterin -> 2-Amino-4-hydroxy-6-hydroxymethyl-7,8-dihydropteridine + glycolaldehyde | cytosol | 4.1.2.25 | BN8899_RS05650 | -
2-amino-4-hydroxy-6-hydroxymethyldihydropteridine diphosphokinase | 2-Amino-4-hydroxy-6-hydroxymethyl-7,8-dihydropteridine + ATP -> 2-Amino-4-hydroxy-6-hydroxymethyl-7,8-dihydropteridine diphosphate + AMP + H+ | cytosol | 2.7.6.3 | BN8899_RS05240 | -
Meso-diaminopimelate D-dehydrogenase | meso-2,6-Diaminoheptanedioate + H2O + NADP+ <-> H+ + L-2-Amino-6-oxopimelate + NADPH + Ammonium | cytosol | 1.4.1.16 | BN8899_RS09535 | -
5-Formethyltetrahydrofolate Cyclo-Ligase | 5-formyltetrahydrofolate(2-) + ATP -> ADP + 5,10-Methenyltetrahydrofolate + phosphate | cytosol | 6.3.3.2 | BN8899_RS03055 | -
methylenetetrahydrofolate reductase NADPH2 | 5-Methyltetrahydrofolate + NADP+ <-> 2 H+ + 5,10-Methylenetetrahydrofolate + NADPH | cytosol | 1.5.1.20 | - | -
GTP 7, 8-8, 9-Dihydrolase | GTP + H2O -> Formamidopyrimidine nucleoside triphosphate | cytosol | 3.5.4.16 | BN8899_RS03480 | -
Formamidopyrimidine Nucleoside Triphosphate 7, 8-8, 9-Dihydrolase | Formamidopyrimidine nucleoside triphosphate + H2O -> 2,5-Diaminopyrimidine nucleoside triphosphate + Formate + H+ | cytosol | 3.5.4.16 | BN8899_RS03480 | -
GTP 7, 8-8, 9-Dihydrolase | 2,5-Diaminopyrimidine nucleoside triphosphate -> 2,5-Diamino-6-(5-triphosphoryl-3,4-trihydroxy-2-oxopentyl)- amino-4-oxopyrimidine | cytosol | 3.5.4.16 | BN8899_RS03480 or BN8899_RS08970 | -
2-Amino-4-Hydroxy-6- (Erythro-1, 2, 3-Trihydroxypropyl) Dihydropteridine Triphosphate 7, 8-8, 9-Dihydrolase | 7,8-dihydroneopterin 3-triphosphate(4-) + H2O -> 2,5-Diamino-6-(5-triphosphoryl-3,4-trihydroxy-2-oxopentyl)- amino-4-oxopyrimidine | cytosol | 3.5.4.16 | BN8899_RS03480 or BN8899_RS06245 | -